A KEGG organism pathway
Organism: Staphylococcus schleiferi 2317-03 (Prokaryotes > Bacteria > Bacilli > Staphylococcus)
Projected from a reference pathway through KEGG orthologs, so not all of it need apply to this organism.

Reactions
Hydrogen sulfide => L-Cysteine. O-Acetyl-L-serine + Hydrogen sulfide <=> L-Cysteine + Acetate (R00897, EC 2.5.1.47). Catalysed by cysteine synthase: RN70_11495.

Other genes on the map
RN70_00990: DoxX family protein [K16937; EC 1.8.5.2]
RN70_01655: DoxX family protein [K16937; EC 1.8.5.2]

This pathway is Sulfur cycle - Staphylococcus schleiferi 2317-03.
KEGG pathway sscz01320
Class: Pathway map

Modules complete in this genome
Cysteine biosynthesis, serine => cysteine (M00021)
